Leptolyngbya_sp.O-77 (paromita98/RECONSTRUCTION-OF-GENOME-SCALE-METABOLIC-MODEL): L-aspartate degradation III (anaerobic)
Organism: an organism or community that the file does not name
4 reactions and 3 genes.

reaction | equation | compartment | EC | gene rule | PMID
L-Glutamate:ammonia ligase (ADP-forming) | NH3 + ATP + L-Glutamate => Phosphate + H+ + ADP + L-Glutamine | cytosol | 6.3.1.2 | NZ_AP017367_1_2859369_2857960 or NZ_AP017367_1_630445_631713 | -
L-Aspartate ammonia-lyase | L-Aspartate => NH3 + Fumarate | cytosol | 4.3.1.1 | NZ_AP017367_1_2391828_2390440 | -
glutamine synthetase, putative | NH3 + ATP + Undecaprenyl-diphospho-N-acetylmuramoyl-(N-acetylglucosamine)-L-alanyl-D-glutamyl-L-lysyl-D-alanyl-D-alanine => Phosphate + H+ + ADP + Undecaprenyl-diphospho-N-acetylmuramoyl-(N-acetylglucosamine)-L-alanyl-D-glutaminyl-L-lysyl-D-alanyl-D-alanine | cytosol | 6.3.1.2 | NZ_AP017367_1_2859369_2857960 or NZ_AP017367_1_630445_631713 | -
glutamine synthetase, putative | NH3 + ATP + Undecaprenyl-diphospho-N-acetylmuramoyl--N-acetylglucosamine-L-ala-D-glu-meso-2-6-diaminopimeloyl-D-ala-D-ala => Phosphate + H+ + ADP + Undecaprenyl-diphospho-N-acetylmuramoyl-(N-acetylglucosamine)-L-alanyl-D-glutaminyl-meso-2,6-diaminopimeloyl-D-alanyl-D-alanine | cytosol | 6.3.1.2 | NZ_AP017367_1_2859369_2857960 or NZ_AP017367_1_630445_631713 | -

Genes: NZ_AP017367_1_2859369_2857960, NZ_AP017367_1_630445_631713, NZ_AP017367_1_2391828_2390440